AGORA 1.03 Burkholderiales bacterium 1_1_47: Nucleotide salvage pathway
Organism: Burkholderiales bacterium 1_1_47
3 reactions and 3 genes.

- Adenine + 5-Phospho-alpha-D-ribose 1-diphosphate → AMP + Diphosphate in the cytosol. Adenine Phosphoribosyltransferase (EC 2.4.2.7, 2.4.2.8), encoded by 469610.4.peg.1308.
- Guanine + 5-Phospho-alpha-D-ribose 1-diphosphate → GMP + Diphosphate in the cytosol. Guanine Phosphoribosyltransferase (EC 2.4.2.22, 2.4.2.7, 2.4.2.8), encoded by 469610.4.peg.1517.
- 5-Phospho-alpha-D-ribose 1-diphosphate + uracil → Diphosphate + UMP in the cytosol. uracil phosphoribosyltransferase (EC 2.4.2.9), encoded by 469610.4.peg.1179.

Genes: 469610.4.peg.1308, 469610.4.peg.1517, 469610.4.peg.1179